One subsystem of iCN718 strain model 470.1865, a genome-scale metabolic model of Acinetobacter baumannii strain 470.1865: 3 reactions.

1. L-glutamine transport via diffusion
   L-Glutamine [extracellular space] → L-Glutamine [cytosol]

2. L-glutamine transport via ABC system, EC 3.6.3.21
   ATP C10H12N5O13P3 [cytosol] + L-Glutamine [extracellular space] + H2O [cytosol] → ADP C10H12N5O10P2 [cytosol] + L-Glutamine [cytosol] + H+ [cytosol] + Phosphate [cytosol]

3. L glutamine reversible transport via proton symport
   L-Glutamine [extracellular space] + H+ [extracellular space] → L-Glutamine [cytosol] + H+ [cytosol]

Subsystem: GLN transport